One subsystem of EMBL GEMs Pseudoglutamicibacter albus DNF00011, a genome-scale metabolic model of Pseudoglutamicibacter albus DNF00011: 12 reactions and 12 genes.
The model file names no subsystems; reactions are grouped by the subsystem or pathway that their identifiers have in BiGG, VMH, KEGG or MetaCyc, so a group may be only a fragment of its pathway.

1. Aspartate kinase, EC 2.7.2.4
   L-Aspartate + ATP ⇌ 4-Phospho-L-aspartate + ADP  (cytosol)
   Genes: WP_035756558.1

2. Aspartate-semialdehyde dehydrogenase, EC 1.2.1.11
   L-Aspartate 4-semialdehyde + NADP+ + Phosphate ⇌ 4-Phospho-L-aspartate + H+ + NADPH  (cytosol)
   Genes: WP_084590533.1

3. Homoserine dehydrogenase (NADPH), EC 1.1.1.3
   L-Homoserine + NADP+ ⇌ L-Aspartate 4-semialdehyde + H+ + NADPH  (cytosol)
   Genes: WP_035754582.1

4. Dihydrodipicolinate synthase
   L-Aspartate 4-semialdehyde + Pyruvate → 2,3-Dihydrodipicolinate + H+ + 2 H2O  (cytosol)
   Genes: WP_035756961.1

5. Dihydrodipicolinate reductase (NADPH), EC 1.3.1.26
   2,3-Dihydrodipicolinate + H+ + NADPH → NADP+ + 2,3,4,5-Tetrahydrodipicolinate  (cytosol)
   Genes: WP_052048582.1

6. Tetrahydrodipicolinate succinylase, EC 2.3.1.117
   H2O + Succinyl-CoA + 2,3,4,5-Tetrahydrodipicolinate → CoA + N-Succinyl-2-L-amino-6-oxoheptanedioate  (cytosol)
   Genes: WP_035755054.1

7. Succinyldiaminopimelate transaminase, EC 2.6.1.17
   2-Oxoglutarate + N-Succinyl-LL-2,6-diaminoheptanedioate ⇌ L-Glutamate + N-Succinyl-2-L-amino-6-oxoheptanedioate  (cytosol)
   Genes: WP_052048347.1 or WP_084590484.1

8. Homoserine kinase, EC 2.7.1.39
   ATP + L-Homoserine → ADP + H+ + O-Phospho-L-homoserine  (cytosol)
   Genes: WP_052048240.1

9. Threonine synthase, EC 4.2.3.1
   H2O + O-Phospho-L-homoserine → Phosphate + L-Threonine  (cytosol)
   Genes: WP_052048239.1

10. Succinyl-diaminopimelate desuccinylase, EC 3.5.1.18
   H2O + N-Succinyl-LL-2,6-diaminoheptanedioate → LL-2,6-Diaminoheptanedioate + Succinate  (cytosol)
   Genes: WP_084590359.1

11. Diaminopimelate epimerase, EC 5.1.1.7
   LL-2,6-Diaminoheptanedioate ⇌ Meso-2,6-Diaminoheptanedioate  (cytosol)

12. Diaminopimelate decarboxylase, EC 4.1.1.20
   Meso-2,6-Diaminoheptanedioate + H+ → CO2 + L-Lysine  (cytosol)
   Genes: WP_035754580.1

Subsystem: Threonine and Lysine Metabolism